One subsystem of Candidatus_Phaeomarinobacter_ectocarpi (AuReMe/HoloInteract), a genome-scale metabolic model of an organism or community that the file does not name: 3 reactions and 6 genes.
The model file names no subsystems; reactions are grouped by the subsystem or pathway that their identifiers have in BiGG, VMH, KEGG or MetaCyc, so a group may be only a fragment of its pathway.

reaction | equation | compartment | EC | gene rule | PMID
P-protein | glycine + a [glycine-cleavage complex H protein] N6-[(R)-lipoyl]-L-lysine + H+ <=> a [glycine-cleavage complex H protein] N6-aminomethyldihydrolipoyl-L-lysine + CO2 | cytosol | - | (BSI__Pflu_U_BE1__k141_62218_1059) or (BSI__Pflu_U_BE1__k141_62218_1060) | -
S-aminomethyldihydrolipoylprotein:(6S)-tetrahydrofolate aminomethyltransferase (ammonia-forming) | a [glycine-cleavage complex H protein] N6-aminomethyldihydrolipoyl-L-lysine + a tetrahydrofolate <=> a [glycine-cleavage complex H protein] N6-dihydrolipoyl-L-lysine + a 5,10-methylenetetrahydrofolate + ammonium | cytosol | - | (BSI__Pflu_U_BE1__k141_62218_804) or (BSI__Pflu_U_BE1__k141_62218_1062) | -
RXN-8629 | a [glycine-cleavage complex H protein] N6-dihydrolipoyl-L-lysine + NAD+ <=> a [glycine-cleavage complex H protein] N6-[(R)-lipoyl]-L-lysine + NADH + H+ | cytosol | - | (BSI__Pflu_U_BE1__k141_62218_451) or (BSI__Pflu_U_BE1__k141_153500_274) | -

Subsystem: glycine biosynthesis II